A KEGG organism pathway
Organism: Dissulfurimicrobium hydrothermale (Prokaryotes > Bacteria > Deltaproteobacteria > Dissulfurimicrobium) (part 2 of 5)
The steps and any description are KEGG's general ones. This genome's genes are matched to them by orthology.

Reaction sequence 19:
4) 4-Amino-2-methyl-5-(phosphooxymethyl)pyrimidine <=> 4-Amino-5-hydroxymethyl-2-methylpyrimidine diphosphate. ATP + 4-Amino-2-methyl-5-(phosphooxymethyl)pyrimidine <=> ADP + 4-Amino-5-hydroxymethyl-2-methylpyrimidine diphosphate (R04509, EC 2.7.4.7). Catalysed by hydroxymethylpyrimidine kinase / phosphomethylpyrimidine kinase / thiamine-phosphate diphosphorylase: thiD (LGS26_00335).
5) 4-Amino-5-hydroxymethyl-2-methylpyrimidine diphosphate + 2-(2-Carboxy-4-methylthiazol-5-yl)ethyl phosphate <=> Thiamin monophosphate. 4-Amino-5-hydroxymethyl-2-methylpyrimidine diphosphate + 2-(2-Carboxy-4-methylthiazol-5-yl)ethyl phosphate <=> Thiamin monophosphate + Diphosphate + CO2 (R10712, EC 2.5.1.3). Catalysed by hydroxymethylpyrimidine kinase / phosphomethylpyrimidine kinase / thiamine-phosphate diphosphorylase: thiD.
6) Thiamin monophosphate <=> Thiamin diphosphate. ATP + Thiamin monophosphate <=> ADP + Thiamin diphosphate (R00617, EC 2.7.4.16). Catalysed by thiamine-monophosphate kinase: thiL (LGS26_05070).

Reaction sequence 20:
1) IMP <=> N6-(1,2-Dicarboxyethyl)-AMP. GTP + IMP + L-Aspartate <=> GDP + Orthophosphate + N6-(1,2-Dicarboxyethyl)-AMP (R01135, EC 6.3.4.4). Catalysed by adenylosuccinate synthase: LGS26_06420.
2) N6-(1,2-Dicarboxyethyl)-AMP <=> AMP. N6-(1,2-Dicarboxyethyl)-AMP <=> Fumarate + AMP (R01083, EC 4.3.2.2). Catalysed by adenylosuccinate lyase: purB (LGS26_08935).
3) AMP <=> ADP. ATP + AMP <=> 2 ADP (R00127, EC 2.7.4.3). Catalysed by adenylate kinase: adk (LGS26_05430).
4) ADP <=> ATP. ATP + NDP <=> ADP + Nucleoside triphosphate (R00331, EC 2.7.4.6). Catalysed by nucleoside-diphosphate kinase: ndk.

Reaction sequence 21:
1) D-Ribulose 5-phosphate <=> D-Arabinose 5-phosphate. D-Arabinose 5-phosphate <=> D-Ribulose 5-phosphate (R01530, EC 5.3.1.13). Catalysed by arabinose-5-phosphate isomerase: LGS26_02440.
2) D-Arabinose 5-phosphate <=> 3-Deoxy-D-manno-octulosonate 8-phosphate. 3-Deoxy-D-manno-octulosonate 8-phosphate + Orthophosphate <=> Phosphoenolpyruvate + D-Arabinose 5-phosphate + H2O (R03254, EC 2.5.1.55). Catalysed by 2-dehydro-3-deoxyphosphooctonate aldolase (KDO 8-P synthase): kdsA (LGS26_08575).
3) 3-Deoxy-D-manno-octulosonate 8-phosphate <=> 3-Deoxy-D-manno-octulosonate. 3-Deoxy-D-manno-octulosonate 8-phosphate + H2O <=> 3-Deoxy-D-manno-octulosonate + Orthophosphate (R03350, EC 3.1.3.45). Catalysed by 3-deoxy-D-manno-octulosonate 8-phosphate phosphatase (KDO 8-P phosphatase): LGS26_08570.
4) 3-Deoxy-D-manno-octulosonate <=> CMP-3-deoxy-D-manno-octulosonate. CTP + 3-Deoxy-D-manno-octulosonate <=> Diphosphate + CMP-3-deoxy-D-manno-octulosonate (R03351, EC 2.7.7.38). Catalysed by 3-deoxy-manno-octulosonate cytidylyltransferase (CMP-KDO synthetase): kdsB (LGS26_09600).

Reaction sequence 22:
1) Tetrahydrofolate <=> 5,10-Methylenetetrahydrofolate. 5,10-Methylenetetrahydrofolate + Glycine + H2O <=> Tetrahydrofolate + L-Serine (R00945, EC 2.1.2.1). Catalysed by glycine hydroxymethyltransferase: LGS26_04915.
2) 5,10-Methylenetetrahydrofolate <=> 5,10-Methenyltetrahydrofolate. 5,10-Methylenetetrahydrofolate + NADP+ <=> 5,10-Methenyltetrahydrofolate + NADPH (R01220, EC 1.5.1.5). Catalysed by methylenetetrahydrofolate dehydrogenase (NADP+) / methenyltetrahydrofolate cyclohydrolase: folD (LGS26_01955).
3) 5,10-Methenyltetrahydrofolate <=> 10-Formyltetrahydrofolate. 5,10-Methenyltetrahydrofolate + H2O <=> 10-Formyltetrahydrofolate + H+ (R01655, EC 3.5.4.9). Catalysed by methylenetetrahydrofolate dehydrogenase (NADP+) / methenyltetrahydrofolate cyclohydrolase: folD.
4) 10-Formyltetrahydrofolate <=> Tetrahydrofolate. Tetrahydrofolate + Formate + ATP <=> ADP + Orthophosphate + 10-Formyltetrahydrofolate (R00943, EC 6.3.4.3). Catalysed by formate--tetrahydrofolate ligase: LGS26_01960.

Reaction sequence 23:
1) 3-Methyl-2-oxobutanoic acid + Acetyl-CoA <=> alpha-Isopropylmalate. alpha-Isopropylmalate + CoA <=> Acetyl-CoA + 3-Methyl-2-oxobutanoic acid + H2O (R01213, EC 2.3.3.13). Catalysed by 2-isopropylmalate synthase: LGS26_03810, cimA (LGS26_08795).
2) alpha-Isopropylmalate => (2R,3S)-3-Isopropylmalate. alpha-Isopropylmalate <=> 2-Isopropylmaleate + H2O (R03968, EC 4.2.1.33). Catalysed by 3-isopropylmalate/(R)-2-methylmalate dehydratase large subunit: leuC (LGS26_03815); 3-isopropylmalate/(R)-2-methylmalate dehydratase small subunit: LGS26_03820. Then: (2R,3S)-3-Isopropylmalate <=> 2-Isopropylmaleate + H2O (R04001, EC 4.2.1.33). Catalysed by 3-isopropylmalate/(R)-2-methylmalate dehydratase large subunit: leuC; 3-isopropylmalate/(R)-2-methylmalate dehydratase small subunit: LGS26_03820.
3) (2R,3S)-3-Isopropylmalate <=> 4-Methyl-2-oxopentanoate. (2R,3S)-3-Isopropylmalate + NAD+ <=> (2S)-2-Isopropyl-3-oxosuccinate + NADH + H+ (R04426, EC 1.1.1.85). Catalysed by 3-isopropylmalate dehydrogenase: LGS26_03825. Then: 4-Methyl-2-oxopentanoate + CO2 <=> (2S)-2-Isopropyl-3-oxosuccinate (R01652). Non-enzymatic.

Reaction sequence 24:
1) Sulfate <=> Adenylyl sulfate. ATP + Sulfate <=> Diphosphate + Adenylyl sulfate (R00529, EC 2.7.7.4). Catalysed by sulfate adenylyltransferase: sat (LGS26_04225).
2) Adenylyl sulfate <=> Sulfite. AMP + Sulfite + FAD <=> Adenylyl sulfate + FADH2 (R08553, EC 1.8.99.2). Catalysed by adenylylsulfate reductase, subunit A: aprA (LGS26_04235); adenylylsulfate reductase, subunit B: aprB (LGS26_04230).
3) Sulfite <=> Protein-trisulfide. Protein-trisulfide + NAD+ + 3 H2O <=> Protein dithiol + Sulfite + NADH + H+ (R00861, EC 1.8.1.22). Catalysed by dissimilatory sulfite reductase alpha subunit: dsrA (LGS26_00980); dissimilatory sulfite reductase beta subunit: dsrB (LGS26_00985).
4) Protein-trisulfide <=> Hydrogen sulfide. Hydrogen sulfide + Protein dithiol + 2 p-Benzoquinone <=> Protein-trisulfide + 2 Hydroquinone (R13227, EC 1.8.5.10). Catalysed by [DsrC]-trisulfide reductase subunit M: dsrM (LGS26_01035); [DsrC]-trisulfide reductase subunit K: LGS26_01030; [DsrC]-trisulfide reductase subunit J: dsrJ (LGS26_01025); [DsrC]-trisulfide reductase subunit O: LGS26_01020; [DsrC]-trisulfide reductase subunit P: nrfD (LGS26_01015).

Reaction sequence 25:
1) D-Glucose 1-phosphate <=> dTDP-glucose. dTTP + D-Glucose 1-phosphate <=> Diphosphate + dTDP-glucose (R02328, EC 2.7.7.24). Catalysed by glucose-1-phosphate thymidylyltransferase: rfbA (LGS26_02320).
2) dTDP-glucose <=> dTDP-4-oxo-6-deoxy-D-glucose. dTDP-glucose <=> dTDP-4-oxo-6-deoxy-D-glucose + H2O (R06513, EC 4.2.1.46). Catalysed by dTDP-glucose 4,6-dehydratase: rfbB (LGS26_02325).
3) dTDP-4-oxo-6-deoxy-D-glucose <=> dTDP-4-dehydro-beta-L-rhamnose (R06514, EC 5.1.3.13). Catalysed by dTDP-4-dehydrorhamnose 3,5-epimerase: rfbC (LGS26_04605).
4) dTDP-4-dehydro-beta-L-rhamnose <=> dTDP-L-rhamnose. dTDP-L-rhamnose + NADP+ <=> dTDP-4-dehydro-beta-L-rhamnose + NADPH + H+ (R02777, EC 1.1.1.133). Catalysed by dTDP-4-dehydrorhamnose reductase: rfbD (LGS26_04600).

Reaction sequence 26 (genes listed for only part of it):
1) D-Glucose 1-phosphate <=> UDP-glucose. UTP + D-Glucose 1-phosphate <=> Diphosphate + UDP-glucose (R00289, EC 2.7.7.9). Catalysed by UTP--glucose-1-phosphate uridylyltransferase: galU (LGS26_07180).
2) UDP-glucose <=> Amylose. Reaction R00292. No gene is listed for this step.
3) From the substrate of step 1: D-Glucose 1-phosphate <=> ADP-glucose. ATP + D-Glucose 1-phosphate <=> Diphosphate + ADP-glucose (R00948, EC 2.7.7.27). Catalysed by glucose-1-phosphate adenylyltransferase: LGS26_00555, LGS26_08415.
4) ADP-glucose <=> Amylose. ADP-glucose + Amylose <=> ADP + Amylose (R02421, EC 2.4.1.21). Catalysed by starch synthase: LGS26_07295.
5) Amylose <=> Starch (R02110, EC 2.4.1.18). Catalysed by 1,4-alpha-glucan branching enzyme: glgB (LGS26_08000).

Reaction sequence 27:
1) L-Glutamate <=> L-Glutamyl 5-phosphate. ATP + L-Glutamate <=> ADP + L-Glutamyl 5-phosphate (R00239, EC 2.7.2.11). Catalysed by glutamate 5-kinase: proB (LGS26_02495).
2) L-Glutamyl 5-phosphate <=> L-Glutamate 5-semialdehyde. L-Glutamate 5-semialdehyde + Orthophosphate + NADP+ <=> L-Glutamyl 5-phosphate + NADPH + H+ (R03313, EC 1.2.1.41). Catalysed by glutamate-5-semialdehyde dehydrogenase: LGS26_02490.
3) L-Glutamate 5-semialdehyde <=> (S)-1-Pyrroline-5-carboxylate. L-Glutamate 5-semialdehyde <=> (S)-1-Pyrroline-5-carboxylate + H2O (R03314). Non-enzymatic.
4) (S)-1-Pyrroline-5-carboxylate <=> L-Proline. L-Proline + NADP+ <=> (S)-1-Pyrroline-5-carboxylate + NADPH + H+ (R01251, EC 1.5.1.2). Catalysed by pyrroline-5-carboxylate reductase: proC (LGS26_08115).

Reaction sequence 28:
1) Phosphatidylethanolamine <=> Phosphatidyl-N-methylethanolamine. S-Adenosyl-L-methionine + Phosphatidylethanolamine <=> S-Adenosyl-L-homocysteine + Phosphatidyl-N-methylethanolamine (R02056, EC 2.1.1.17). Catalysed by phosphatidylethanolamine/phosphatidyl-N-methylethanolamine N-methyltransferase: LGS26_04750.
2) Phosphatidyl-N-methylethanolamine <=> Phosphatidyl-N-dimethylethanolamine. S-Adenosyl-L-methionine + Phosphatidyl-N-methylethanolamine <=> S-Adenosyl-L-homocysteine + Phosphatidyl-N-dimethylethanolamine (R03424, EC 2.1.1.71). Catalysed by phosphatidylethanolamine/phosphatidyl-N-methylethanolamine N-methyltransferase: LGS26_04750.
3) Phosphatidyl-N-dimethylethanolamine <=> Phosphatidylcholine. S-Adenosyl-L-methionine + Phosphatidyl-N-dimethylethanolamine <=> S-Adenosyl-L-homocysteine + Phosphatidylcholine (R01320, EC 2.1.1.71). Catalysed by phosphatidylethanolamine/phosphatidyl-N-methylethanolamine N-methyltransferase: LGS26_04750.

Reaction sequence 29:
1) Phosphatidate <=> CDP-diacylglycerol. CTP + Phosphatidate <=> Diphosphate + CDP-diacylglycerol (R01799, EC 2.7.7.41). Catalysed by phosphatidate cytidylyltransferase: LGS26_03875.
2) CDP-diacylglycerol <=> Phosphatidylserine. CDP-diacylglycerol + L-Serine <=> CMP + Phosphatidylserine (R01800, EC 2.7.8.8). Catalysed by CDP-diacylglycerol---serine O-phosphatidyltransferase: pssA (LGS26_03805).
3) Phosphatidylserine <=> Phosphatidylethanolamine. Phosphatidylserine <=> Phosphatidylethanolamine + CO2 (R02055, EC 4.1.1.65). Catalysed by phosphatidylserine decarboxylase: LGS26_03800.

Reaction sequence 30:
1) Carbamoyl phosphate + L-Ornithine <=> L-Citrulline. Carbamoyl phosphate + L-Ornithine <=> Orthophosphate + L-Citrulline (R01398, EC 2.1.3.3). Catalysed by ornithine carbamoyltransferase: argF (LGS26_02795).
2) L-Citrulline + L-Aspartate <=> N-(L-Arginino)succinate. ATP + L-Citrulline + L-Aspartate <=> AMP + Diphosphate + N-(L-Arginino)succinate (R01954, EC 6.3.4.5). Catalysed by argininosuccinate synthase: LGS26_02790.
3) N-(L-Arginino)succinate <=> L-Arginine + Fumarate. N-(L-Arginino)succinate <=> Fumarate + L-Arginine (R01086, EC 4.3.2.1). Catalysed by argininosuccinate lyase: argH (LGS26_09120).

Reaction sequence 31:
1) D-Fructose 6-phosphate <=> D-Mannose 6-phosphate. D-Mannose 6-phosphate <=> D-Fructose 6-phosphate (R00772, EC 5.3.1.8). Catalysed by mannose-1-phosphate guanylyltransferase / mannose-6-phosphate isomerase: LGS26_05550.
2) D-Mannose 6-phosphate <=> D-Mannose 1-phosphate (R01818, EC 5.4.2.8). Catalysed by phosphomannomutase / phosphoglucomutase: LGS26_00895.
3) D-Mannose 1-phosphate <=> GDP-mannose. GTP + D-Mannose 1-phosphate <=> Diphosphate + GDP-mannose (R00885, EC 2.7.7.13). Catalysed by mannose-1-phosphate guanylyltransferase: LGS26_05740; mannose-1-phosphate guanylyltransferase: LGS26_04540; mannose-1-phosphate guanylyltransferase / mannose-6-phosphate isomerase: LGS26_05550.

Reaction sequence 32:
1) UDP-glucose <=> UDP-glucuronate. UDP-glucose + H2O + 2 NAD+ <=> UDP-glucuronate + 2 NADH + 2 H+ (R00286, EC 1.1.1.22). Catalysed by UDPglucose 6-dehydrogenase: LGS26_02160.
2) UDP-glucuronate <=> UDP-D-galacturonate (R01385, EC 5.1.3.6). Catalysed by UDP-glucuronate 4-epimerase: LGS26_02155.

Reaction sequence 33 (genes listed for only part of it):
1) Uroporphyrinogen III <=> Precorrin 2. 2 S-Adenosyl-L-methionine + Uroporphyrinogen III <=> 2 S-Adenosyl-L-homocysteine + Precorrin 2 (R03194, EC 2.1.1.107). Catalysed by uroporphyrinogen III methyltransferase / synthase: cobA (LGS26_08470).
2) Precorrin 2 <=> Sirohydrochlorin. Precorrin 2 + NAD+ <=> Sirohydrochlorin + NADH + H+ (R03947, EC 1.3.1.76). Catalysed by precorrin-2 dehydrogenase: LGS26_02755.
3) Sirohydrochlorin <=> Cobalt-sirohydrochlorin. Sirohydrochlorin + Cobalt ion <=> Cobalt-sirohydrochlorin + 2 H+ (R05807, EC 4.99.1.3). Catalysed by sirohydrochlorin cobaltochelatase: LGS26_05540, LGS26_06090.
4) Cobalt-sirohydrochlorin <=> Cobalt-factor III. Cobalt-sirohydrochlorin + S-Adenosyl-L-methionine <=> Cobalt-factor III + S-Adenosyl-L-homocysteine (R05808, EC 2.1.1.151). Catalysed by precorrin-2/cobalt-factor-2 C20-methyltransferase: cobI (LGS26_06065).
5) Cobalt-factor III <=> Cobalt-precorrin 4. S-Adenosyl-L-methionine + Cobalt-factor III + Reduced acceptor <=> S-Adenosyl-L-homocysteine + Cobalt-precorrin 4 + Acceptor (R11580, EC 2.1.1.272). Catalysed by precorrin-3B C17-methyltransferase / cobalt-factor III methyltransferase: cobJ (LGS26_06050).
6) Cobalt-precorrin 4 <=> Cobalt-precorrin 5A. Cobalt-precorrin 4 + S-Adenosyl-L-methionine <=> Cobalt-precorrin 5A + S-Adenosyl-L-homocysteine (R05810, EC 2.1.1.271). Catalysed by precorrin-4/cobalt-precorrin-4 C11-methyltransferase: cobM (LGS26_06060).
7) Cobalt-precorrin 5A <=> Cobalt-precorrin 5B. Cobalt-precorrin 5A + H2O <=> Cobalt-precorrin 5B + Acetaldehyde (R07772, EC 3.7.1.12). Catalysed by cobalt-precorrin 5A hydrolase: LGS26_06055.
8) Cobalt-precorrin 5B <=> Cobalt-precorrin 6. Cobalt-precorrin 5B + S-Adenosyl-L-methionine <=> Cobalt-precorrin 6 + S-Adenosyl-L-homocysteine (R07773, EC 2.1.1.195). Catalysed by cobalt-precorrin-5B (C1)-methyltransferase: LGS26_06075.
9) Cobalt-precorrin 6 <=> Cobalt-dihydro-precorrin 6. Reaction R05812. No gene is listed for this step.
10) Cobalt-dihydro-precorrin 6 <=> Cobalt-precorrin 7. Cobalt-dihydro-precorrin 6 + S-Adenosyl-L-methionine <=> Cobalt-precorrin 7 + S-Adenosyl-L-homocysteine + CO2 (R07774, EC 2.1.1.196). Catalysed by precorrin-6B C5,15-methyltransferase / cobalt-precorrin-6B C5,C15-methyltransferase: cbiE (LGS26_06070).
11) Cobalt-precorrin 7 <=> Cobalt-precorrin 8. Cobalt-precorrin 7 + S-Adenosyl-L-methionine <=> Cobalt-precorrin 8 + S-Adenosyl-L-homocysteine (R07775, EC 2.1.1.289). Catalysed by precorrin-6B C5,15-methyltransferase / cobalt-precorrin-6B C5,C15-methyltransferase: cbiE.
12) Cobalt-precorrin 8 <=> Cobyrinate (R05814, EC 5.4.99.60). Catalysed by precorrin-8X/cobalt-precorrin-8 methylmutase: LGS26_06080.
13) Cobyrinate <=> Cob(II)yrinate a,c diamide. Cobyrinate + 2 L-Glutamine + 2 ATP + 2 H2O <=> Cob(II)yrinate a,c diamide + 2 L-Glutamate + 2 ADP + 2 Orthophosphate (R05815, EC 6.3.5.11). Catalysed by cobyrinic acid a,c-diamide synthase: LGS26_01320, LGS26_06085.

Reaction sequence 34 (genes listed for only part of it):
1) Acetyl-CoA + Oxaloacetate <=> Citrate. Reaction R00351 (LGS26_06275), as in step 1 of reaction sequence 8.
2) Citrate <=> Isocitrate. Reaction R01325 (LGS26_02005), as in step 2 of reaction sequence 8. Then: Reaction R01900 (LGS26_02005), as in step 2 of reaction sequence 8. Alternatively: Reaction R01324 (LGS26_02005), as in step 2 of reaction sequence 8.
3) Isocitrate <=> 2-Oxoglutarate. Reaction R01899 (icd), as in step 3 of reaction sequence 8. Then: Reaction R00268 (icd), as in step 3 of reaction sequence 8. Alternatively: Reaction R00267 (icd), as in step 3 of reaction sequence 8.
4) 2-Oxoglutarate + Enzyme N6-(lipoyl)lysine => [Dihydrolipoyllysine-residue succinyltransferase] S-succinyldihydrolipoyllysine. Reaction R00621 then R03316 or R01700. No gene is listed for this step.
5) [Dihydrolipoyllysine-residue succinyltransferase] S-succinyldihydrolipoyllysine => Succinyl-CoA + Enzyme N6-(dihydrolipoyl)lysine. Reaction R02570. No gene is listed for this step.
6) Enzyme N6-(dihydrolipoyl)lysine <=> Enzyme N6-(lipoyl)lysine. Reaction R07618. No gene is listed for this step.
* Alternative to steps 4-5: 2-Oxoglutarate <=> Succinyl-CoA. 2 Reduced ferredoxin + Succinyl-CoA + CO2 + 2 H+ <=> 2 Oxidized ferredoxin + 2-Oxoglutarate + CoA (R01197, EC 1.2.7.11, 1.2.7.3). Catalysed by 2-oxoglutarate/2-oxoacid ferredoxin oxidoreductase subunit alpha: LGS26_02830; 2-oxoglutarate/2-oxoacid ferredoxin oxidoreductase subunit beta: LGS26_02835.
7) Succinyl-CoA <=> Succinate. Reaction R00405 or R00432 or R00727 or R10343. No gene is listed for this step.
8) Succinate <=> Fumarate. Reaction R02164. No gene is listed for this step.
9) Fumarate <=> (S)-Malate. (S)-Malate <=> Fumarate + H2O (R01082, EC 4.2.1.2). Catalysed by fumarate hydratase, class I: LGS26_00340.
10) (S)-Malate <=> Oxaloacetate. (S)-Malate + NAD+ <=> Oxaloacetate + NADH + H+ (R00342, EC 1.1.1.37). Catalysed by malate dehydrogenase: mdh (LGS26_02985).

Reaction sequence 35 (genes listed for only part of it):
1) Acetyl-CoA <=> Pyruvate. 2 Reduced ferredoxin + Acetyl-CoA + CO2 + 2 H+ <=> 2 Oxidized ferredoxin + Pyruvate + CoA (R01196, EC 1.2.7.1, 1.2.7.11). Catalysed by pyruvate ferredoxin oxidoreductase alpha subunit: porA (LGS26_04520); pyruvate ferredoxin oxidoreductase beta subunit: LGS26_04525; pyruvate ferredoxin oxidoreductase delta subunit: LGS26_04515; 2-oxoglutarate/2-oxoacid ferredoxin oxidoreductase subunit alpha: LGS26_02830; 2-oxoglutarate/2-oxoacid ferredoxin oxidoreductase subunit beta: LGS26_02835; 2-oxoisovalerate/pyruvate ferredoxin oxidoreductase gamma subunit: LGS26_04510.
2) Pyruvate <=> Phosphoenolpyruvate. ATP + Pyruvate + H2O <=> AMP + Phosphoenolpyruvate + Orthophosphate (R00199, EC 2.7.9.2). Catalysed by pyruvate, water dikinase: ppsA (LGS26_06715), LGS26_08740, LGS26_08745, LGS26_08765, LGS26_09240. Alternatively: ATP + Pyruvate + Orthophosphate <=> AMP + Phosphoenolpyruvate + Diphosphate (R00206, EC 2.7.9.1). Catalysed by pyruvate, orthophosphate dikinase: LGS26_08520.
3) Phosphoenolpyruvate <=> Oxaloacetate. Reaction R00345. No gene is listed for this step.
* Alternative to steps 2-3: Pyruvate <=> Oxaloacetate. ATP + Pyruvate + HCO3- <=> ADP + Orthophosphate + Oxaloacetate (R00344, EC 6.4.1.1). Catalysed by pyruvate carboxylase: LGS26_05425.
4) Oxaloacetate <=> (S)-Malate. Reaction R00342 (mdh), as in step 10 of reaction sequence 34.
5) (S)-Malate <=> Fumarate. Reaction R01082 (LGS26_00340), as in step 9 of reaction sequence 34.
6) Fumarate <=> Succinate. Reaction R02164 or R00402. No gene is listed for this step.
7) Succinate <=> Succinyl-CoA. Reaction R00405. No gene is listed for this step.
8) Succinyl-CoA <=> 2-Oxoglutarate. Reaction R01197 (LGS26_02830, LGS26_02835), as in the alternative to steps 4-5 of reaction sequence 34.
9) 2-Oxoglutarate <=> Isocitrate. Reaction R00267 (icd), as in step 3 of reaction sequence 8.
10) Isocitrate <=> cis-Aconitate. Reaction R01900 (LGS26_02005), as in step 2 of reaction sequence 8.
11) cis-Aconitate <=> Citrate. Reaction R01325 (LGS26_02005), as in step 2 of reaction sequence 8.
12) Citrate <=> (3S)-Citryl-CoA. Reaction R01322. No gene is listed for this step.
13) (3S)-Citryl-CoA <=> Oxaloacetate + Acetyl-CoA. Reaction R00354. No gene is listed for this step.

Reaction sequence 36 (genes listed for only part of it):
1) 5-Phospho-alpha-D-ribose 1-diphosphate + L-Glutamine <=> 5-Phosphoribosylamine. 5-Phosphoribosylamine + Diphosphate + L-Glutamate <=> L-Glutamine + 5-Phospho-alpha-D-ribose 1-diphosphate + H2O (R01072, EC 2.4.2.14). Catalysed by amidophosphoribosyltransferase: purF (LGS26_02445).
2) 5-Phosphoribosylamine <=> 5'-Phosphoribosylglycinamide. ATP + 5-Phosphoribosylamine + Glycine <=> ADP + Orthophosphate + 5'-Phosphoribosylglycinamide (R04144, EC 6.3.4.13). Catalysed by phosphoribosylamine---glycine ligase: purD (LGS26_06310).
3) 5'-Phosphoribosylglycinamide <=> 5'-Phosphoribosyl-N-formylglycinamide. 10-Formyltetrahydrofolate + 5'-Phosphoribosylglycinamide <=> Tetrahydrofolate + 5'-Phosphoribosyl-N-formylglycinamide (R04325, EC 2.1.2.2). Catalysed by phosphoribosylglycinamide formyltransferase 1: LGS26_03955.
4) 5'-Phosphoribosyl-N-formylglycinamide <=> 2-(Formamido)-N1-(5'-phosphoribosyl)acetamidine. ATP + 5'-Phosphoribosyl-N-formylglycinamide + L-Glutamine + H2O <=> ADP + Orthophosphate + 2-(Formamido)-N1-(5'-phosphoribosyl)acetamidine + L-Glutamate (R04463, EC 6.3.5.3). Catalysed by phosphoribosylformylglycinamidine synthase subunit PurQ / glutaminase: LGS26_04850; phosphoribosylformylglycinamidine synthase subunit PurSL: LGS26_04740.
5) 2-(Formamido)-N1-(5'-phosphoribosyl)acetamidine <=> Aminoimidazole ribotide. ATP + 2-(Formamido)-N1-(5'-phosphoribosyl)acetamidine <=> ADP + Orthophosphate + Aminoimidazole ribotide (R04208, EC 6.3.3.1). Catalysed by phosphoribosylformylglycinamidine cyclo-ligase: purM (LGS26_04180).
6) Aminoimidazole ribotide <=> 5-Carboxyamino-1-(5-phospho-D-ribosyl)imidazole. Reaction R07404. No gene is listed for this step.
7) 5-Carboxyamino-1-(5-phospho-D-ribosyl)imidazole <=> 1-(5-Phospho-D-ribosyl)-5-amino-4-imidazolecarboxylate. Reaction R07405. No gene is listed for this step.
8) 1-(5-Phospho-D-ribosyl)-5-amino-4-imidazolecarboxylate <=> 1-(5'-Phosphoribosyl)-5-amino-4-(N-succinocarboxamide)-imidazole. ATP + 1-(5-Phospho-D-ribosyl)-5-amino-4-imidazolecarboxylate + L-Aspartate <=> ADP + Orthophosphate + 1-(5'-Phosphoribosyl)-5-amino-4-(N-succinocarboxamide)-imidazole (R04591, EC 6.3.2.6). Catalysed by phosphoribosylaminoimidazole-succinocarboxamide synthase: LGS26_08430.
9) 1-(5'-Phosphoribosyl)-5-amino-4-(N-succinocarboxamide)-imidazole <=> 1-(5'-Phosphoribosyl)-5-amino-4-imidazolecarboxamide. 1-(5'-Phosphoribosyl)-5-amino-4-(N-succinocarboxamide)-imidazole <=> Fumarate + 1-(5'-Phosphoribosyl)-5-amino-4-imidazolecarboxamide (R04559, EC 4.3.2.2). Catalysed by adenylosuccinate lyase: purB.
10) 1-(5'-Phosphoribosyl)-5-amino-4-imidazolecarboxamide <=> 1-(5'-Phosphoribosyl)-5-formamido-4-imidazolecarboxamide. 10-Formyltetrahydrofolate + 1-(5'-Phosphoribosyl)-5-amino-4-imidazolecarboxamide <=> Tetrahydrofolate + 1-(5'-Phosphoribosyl)-5-formamido-4-imidazolecarboxamide (R04560, EC 2.1.2.3). Catalysed by phosphoribosylaminoimidazolecarboxamide formyltransferase / IMP cyclohydrolase: LGS26_02525.
11) 1-(5'-Phosphoribosyl)-5-formamido-4-imidazolecarboxamide <=> IMP. IMP + H2O <=> 1-(5'-Phosphoribosyl)-5-formamido-4-imidazolecarboxamide (R01127, EC 3.5.4.10). Catalysed by phosphoribosylaminoimidazolecarboxamide formyltransferase / IMP cyclohydrolase: LGS26_02525.

Reaction sequence 37 (genes listed for only part of it):
1) L-Glutamate <=> L-Glutamyl-tRNA(Glu). tRNA(Glu) + L-Glutamate + ATP <=> L-Glutamyl-tRNA(Glu) + Diphosphate + AMP (R05578, EC 6.1.1.17). Catalysed by glutamyl-tRNA synthetase: gltX (LGS26_02295).
2) L-Glutamyl-tRNA(Glu) <=> (S)-4-Amino-5-oxopentanoate. L-Glutamyl-tRNA(Glu) + NADPH + H+ <=> (S)-4-Amino-5-oxopentanoate + tRNA(Glu) + NADP+ (R04109, EC 1.2.1.70). Catalysed by glutamyl-tRNA reductase: hemA (LGS26_02745).
3) (S)-4-Amino-5-oxopentanoate <=> 5-Aminolevulinate. 5-Aminolevulinate <=> (S)-4-Amino-5-oxopentanoate (R02272, EC 5.4.3.8). Catalysed by glutamate-1-semialdehyde 2,1-aminomutase: hemL (LGS26_00600).
4) 5-Aminolevulinate <=> Porphobilinogen. 2 5-Aminolevulinate <=> Porphobilinogen + 2 H2O (R00036, EC 4.2.1.24). Catalysed by porphobilinogen synthase: hemB (LGS26_05315).
5) Porphobilinogen <=> Hydroxymethylbilane. 4 Porphobilinogen + H2O <=> Hydroxymethylbilane + 4 Ammonia (R00084, EC 2.5.1.61). Catalysed by hydroxymethylbilane synthase: hemC (LGS26_08465).
6) Hydroxymethylbilane <=> Uroporphyrinogen III. Hydroxymethylbilane <=> Uroporphyrinogen III + H2O (R03165, EC 4.2.1.75). Catalysed by uroporphyrinogen III methyltransferase / synthase: cobA.
7) Uroporphyrinogen III <=> Coproporphyrinogen III. Uroporphyrinogen III <=> Coproporphyrinogen III + 4 CO2 (R03197, EC 4.1.1.37). Catalysed by uroporphyrinogen decarboxylase: hemE (LGS26_05645).
8) Coproporphyrinogen III <=> Protoporphyrinogen IX. Reaction R03220 or R06895. No gene is listed for this step.
9) Protoporphyrinogen IX <=> Protoporphyrin. Protoporphyrinogen IX + 3 Oxygen <=> Protoporphyrin + 3 Hydrogen peroxide (R03222, EC 1.3.3.4). Catalysed by protoporphyrinogen/coproporphyrinogen III oxidase: hemG (LGS26_05655).
10) Protoporphyrin <=> Heme. Protoporphyrin + Fe2+ <=> Heme + 2 H+ (R00310, EC 4.98.1.1). Catalysed by protoporphyrin/coproporphyrin ferrochelatase: hemH (LGS26_05650).

Reaction sequence 38 (genes listed for only part of it):
1) GTP <=> 2,5-Diamino-6-(5-phospho-D-ribosylamino)pyrimidin-4(3H)-one. GTP + 4 H2O <=> Formate + 2,5-Diamino-6-(5-phospho-D-ribosylamino)pyrimidin-4(3H)-one + 2 Orthophosphate (R00425, EC 3.5.4.25). Catalysed by 3,4-dihydroxy 2-butanone 4-phosphate synthase / GTP cyclohydrolase II: LGS26_04940.
2) 2,5-Diamino-6-(5-phospho-D-ribosylamino)pyrimidin-4(3H)-one <=> 5-Amino-6-(5'-phosphoribosylamino)uracil. 2,5-Diamino-6-(5-phospho-D-ribosylamino)pyrimidin-4(3H)-one + H2O <=> 5-Amino-6-(5'-phosphoribosylamino)uracil + Ammonia (R03459, EC 3.5.4.26). Catalysed by diaminohydroxyphosphoribosylaminopyrimidine deaminase / 5-amino-6-(5-phosphoribosylamino)uracil reductase: ribD (LGS26_04930).
3) 5-Amino-6-(5'-phosphoribosylamino)uracil <=> 5-Amino-6-(5'-phospho-D-ribitylamino)uracil. 5-Amino-6-(5'-phospho-D-ribitylamino)uracil + NADP+ <=> 5-Amino-6-(5'-phosphoribosylamino)uracil + NADPH + H+ (R03458, EC 1.1.1.193). Catalysed by diaminohydroxyphosphoribosylaminopyrimidine deaminase / 5-amino-6-(5-phosphoribosylamino)uracil reductase: ribD.
4) 5-Amino-6-(5'-phospho-D-ribitylamino)uracil <=> 5-Amino-6-(1-D-ribitylamino)uracil. Reaction R07280. No gene is listed for this step.
5) New starting compound: D-Ribulose 5-phosphate <=> L-3,4-Dihydroxybutan-2-one 4-phosphate. D-Ribulose 5-phosphate <=> L-3,4-Dihydroxybutan-2-one 4-phosphate + Formate (R07281, EC 4.1.99.12). Catalysed by 3,4-dihydroxy 2-butanone 4-phosphate synthase / GTP cyclohydrolase II: LGS26_04940.
6) 5-Amino-6-(1-D-ribitylamino)uracil + L-3,4-Dihydroxybutan-2-one 4-phosphate <=> 6,7-Dimethyl-8-(D-ribityl)lumazine. 5-Amino-6-(1-D-ribitylamino)uracil + L-3,4-Dihydroxybutan-2-one 4-phosphate <=> 6,7-Dimethyl-8-(D-ribityl)lumazine + 2 H2O + Orthophosphate (R04457, EC 2.5.1.78). Catalysed by 6,7-dimethyl-8-ribityllumazine synthase: ribE (LGS26_04945).
7) 6,7-Dimethyl-8-(D-ribityl)lumazine <=> Riboflavin. 2 6,7-Dimethyl-8-(D-ribityl)lumazine <=> Riboflavin + 5-Amino-6-(1-D-ribitylamino)uracil (R00066, EC 2.5.1.9). Catalysed by riboflavin synthase: LGS26_04935.
8) Riboflavin <=> FMN. ATP + Riboflavin <=> ADP + FMN (R00549, EC 2.7.1.26). Catalysed by riboflavin kinase / FMN adenylyltransferase: LGS26_03220.
9) FMN <=> FAD. ATP + FMN <=> Diphosphate + FAD (R00161, EC 2.7.7.2). Catalysed by riboflavin kinase / FMN adenylyltransferase: LGS26_03220.

Reaction sequence 39 (genes listed for only part of it):
1) 5-Phospho-alpha-D-ribose 1-diphosphate <=> 1-(5-Phospho-D-ribosyl)-ATP. 1-(5-Phospho-D-ribosyl)-ATP + Diphosphate <=> ATP + 5-Phospho-alpha-D-ribose 1-diphosphate (R01071, EC 2.4.2.17). Catalysed by ATP phosphoribosyltransferase: hisG (LGS26_04830).
2) 1-(5-Phospho-D-ribosyl)-ATP <=> Phosphoribosyl-AMP. Reaction R04035. No gene is listed for this step.
3) Phosphoribosyl-AMP <=> 5-(5-Phospho-D-ribosylaminoformimino)-1-(5-phosphoribosyl)-imidazole-4-carboxamide. Phosphoribosyl-AMP + H2O <=> 5-(5-Phospho-D-ribosylaminoformimino)-1-(5-phosphoribosyl)-imidazole-4-carboxamide (R04037, EC 3.5.4.19). Catalysed by phosphoribosyl-AMP cyclohydrolase: hisI (LGS26_04835).
4) 5-(5-Phospho-D-ribosylaminoformimino)-1-(5-phosphoribosyl)-imidazole-4-carboxamide <=> N-(5'-Phospho-D-1'-ribulosylformimino)-5-amino-1-(5''-phospho-D-ribosyl)-4-imidazolecarboxamide (R04640, EC 5.3.1.16). Catalysed by phosphoribosylformimino-5-aminoimidazole carboxamide ribotide isomerase: hisA (LGS26_00120).
5) N-(5'-Phospho-D-1'-ribulosylformimino)-5-amino-1-(5''-phospho-D-ribosyl)-4-imidazolecarboxamide <=> D-erythro-1-(Imidazol-4-yl)glycerol 3-phosphate. N-(5'-Phospho-D-1'-ribulosylformimino)-5-amino-1-(5''-phospho-D-ribosyl)-4-imidazolecarboxamide + L-Glutamine <=> D-erythro-1-(Imidazol-4-yl)glycerol 3-phosphate + 1-(5'-Phosphoribosyl)-5-amino-4-imidazolecarboxamide + L-Glutamate (R04558, EC 4.3.2.10). Catalysed by imidazole glycerol-phosphate synthase subunit HisF: hisF (LGS26_06340); imidazole glycerol-phosphate synthase subunit HisH: hisH (LGS26_06335).
6) D-erythro-1-(Imidazol-4-yl)glycerol 3-phosphate <=> 3-(Imidazol-4-yl)-2-oxopropyl phosphate. D-erythro-1-(Imidazol-4-yl)glycerol 3-phosphate <=> 3-(Imidazol-4-yl)-2-oxopropyl phosphate + H2O (R03457, EC 4.2.1.19). Catalysed by imidazoleglycerol-phosphate dehydratase: hisB (LGS26_07515).
7) 3-(Imidazol-4-yl)-2-oxopropyl phosphate <=> L-Histidinol phosphate. L-Histidinol phosphate + 2-Oxoglutarate <=> 3-(Imidazol-4-yl)-2-oxopropyl phosphate + L-Glutamate (R03243, EC 2.6.1.9). Catalysed by histidinol-phosphate aminotransferase: hisC (LGS26_00215).
8) L-Histidinol phosphate <=> L-Histidinol. Reaction R03013. No gene is listed for this step.
9) L-Histidinol <=> L-Histidinal. L-Histidinol + NAD+ <=> L-Histidinal + NADH + H+ (R03012, EC 1.1.1.23). Catalysed by histidinol dehydrogenase: hisD (LGS26_01435).
10) L-Histidinal <=> L-Histidine. L-Histidinal + H2O + NAD+ <=> L-Histidine + NADH + H+ (R01163, EC 1.1.1.23). Catalysed by histidinol dehydrogenase: hisD.

Reaction sequence 40:
1) ADP <=> dADP. dADP + Thioredoxin disulfide + H2O <=> Thioredoxin + ADP (R02017, EC 1.17.4.1). Catalysed by ribonucleoside-diphosphate reductase alpha chain: LGS26_01585.

The pathway described above: Metabolic pathways - Dissulfurimicrobium hydrothermale
KEGG pathway dhr01100
